One subsystem of KBase model GCF_000455605.1, a genome-scale metabolic model of Flavobacterium indicum GPTSA100-9 = DSM 17447: 5 reactions and 3 genes.
The model file names no subsystems; reactions are grouped by the subsystem or pathway that their identifiers have in BiGG, VMH, KEGG or MetaCyc, so a group may be only a fragment of its pathway.

1. (S)-2-Aceto-2-hydroxybutanoate:NADP+ oxidoreductase (isomerizing), EC 1.1.1.86, 5.4.99.3
   2-Aceto-2-hydroxybutanoate <-> (R)-3-Hydroxy-3-methyl-2-oxopentanoate  (cytosol)
   Genes: KQS_RS05785

2. (R)-2,3-Dihydroxy-3-methylpentanoate:NADP+ oxidoreductase (isomerizing), EC 1.1.1.86
   NADP + 2,3-Dihydroxy-3-methylvalerate <-> NADPH + H+ + (R)-3-Hydroxy-3-methyl-2-oxopentanoate  (cytosol)
   Genes: KQS_RS05785

3. L-Isoleucine:NAD+ oxidoreductase(deaminating), EC 1.4.1.9
   H2O + NAD + L-Isoleucine <-> NADH + NH3 + H+ + 3MOP  (cytosol)
   Genes: KQS_RS03880

4. (R)-2,3-Dihydroxy-3-methylpentanoate hydro-lyase, EC 4.2.1.9
   2,3-Dihydroxy-3-methylvalerate -> H2O + 3MOP  (cytosol)
   Genes: KQS_RS05770

5. (R)-2,3-Dihydroxy-3-methylbutanoate:NADP+ oxidoreductase (isomerizing), EC 1.1.1.86
   NADP + 2,3-Dihydroxy-isovalerate <-> NADPH + H+ + 2-Oxo-3-hydroxyisovalerate  (cytosol)
   Genes: KQS_RS05785

Genes: KQS_RS05785, KQS_RS03880, KQS_RS05770

Subsystem: Valine, leucine and isoleucine biosynthesis